Fatty acid elongation in Novosphingobium aromaticivorans (strain DSM 12444)
Subsystem of Path2Models BMID000000140503, a genome-scale metabolic model of Novosphingobium aromaticivorans (strain DSM 12444). It holds 19 reactions and 28 genes.
The model assigns no subsystems; reactions are grouped by the KEGG pathway of their KEGG reaction, so a group may be only a fragment of its pathway. Arrows are two-way because the pipeline did not curate directions.

1. butanoyl-CoA:acetyl-CoA C-butanoyltransferase (MNXR343_i), EC 2.3.1.155, 2.3.1.16, 2.3.1.9
   CoA + 3-oxohexanoyl-CoA <-> acetyl-CoA(4-) + butanoyl-CoA  (intracellular)
   Genes: Saro_0809 or Saro_1069 or Saro_1222 or Saro_2306 or Saro_2349 or Saro_2502 or Saro_3758 or Saro_3766 or Saro_0867

2. Hexanoyl-CoA:acetyl-CoA C-acyltransferase (MNXR344_i), EC 2.3.1.155, 2.3.1.16, 2.3.1.9
   CoA + 3-oxooctanoyl-CoA <-> acetyl-CoA(4-) + hexanoyl-CoA  (intracellular)
   Genes: Saro_0867

3. Octanoyl-CoA:acetyl-CoA C-acyltransferase (MNXR345_i), EC 2.3.1.155, 2.3.1.16, 2.3.1.9
   CoA + 3-oxodecanoyl-CoA <-> acetyl-CoA(4-) + octanoyl-CoA(4-)  (intracellular)
   Genes: Saro_0867

4. Decanoyl-CoA:acetyl-CoA C-acyltransferase (MNXR346_i), EC 2.3.1.155, 2.3.1.16, 2.3.1.9
   CoA + 3-oxolauroyl-CoA <-> acetyl-CoA(4-) + decanoyl-CoA  (intracellular)
   Genes: Saro_0867

5. Lauroyl-CoA:acetyl-CoA C-acyltransferase (MNXR347_i), EC 2.3.1.155, 2.3.1.16, 2.3.1.9
   CoA + 3-oxotetradecanoyl-CoA <-> acetyl-CoA(4-) + lauroyl-CoA(4-)  (intracellular)
   Genes: Saro_0867

6. myristoyl-CoA:acetylCoA C-myristoyltransferase (MNXR348_i), EC 2.3.1.155, 2.3.1.16, 2.3.1.9
   CoA + 3-oxopalmitoyl-CoA(4-) <-> acetyl-CoA(4-) + myristoyl-CoA(4-)  (intracellular)
   Genes: Saro_0867

7. trans-Tetradec-2-enoyl-CoA reductase (MNXR15513_i), EC 1.3.1.38, 1.3.1.8
   H(+) + NADPH + trans-tetradec-2-enoyl-CoA <-> myristoyl-CoA(4-) + NADP(+)  (intracellular)
   Genes: Saro_0132 or Saro_1705 or Saro_2511

8. hexadecanoyl-CoA:NADP+ trans-2-oxidoreductase (MNXR14765_i), EC 1.3.1.38, 1.3.1.8
   H(+) + (E)-hexadec-2-enoyl-CoA + NADPH <-> NADP(+) + palmitoyl-CoA  (intracellular)
   Genes: Saro_0132 or Saro_1705 or Saro_2511

9. trans-Dodec-2-enoyl-CoA reductase (MNXR15466_i), EC 1.3.1.38, 1.3.1.8
   H(+) + NADPH + trans-dodec-2-enoyl-CoA(4-) <-> lauroyl-CoA(4-) + NADP(+)  (intracellular)
   Genes: Saro_0132 or Saro_1705 or Saro_2511

10. trans-Dec-2-enoyl-CoA reductase (MNXR15771_i), EC 1.3.1.38, 1.3.1.8
   H(+) + trans-dec-2-enoyl-CoA + NADPH <-> decanoyl-CoA + NADP(+)  (intracellular)
   Genes: Saro_0132 or Saro_1705 or Saro_2511

11. trans-Oct-2-enoyl-CoA reductase (MNXR11079_i), EC 1.3.1.38, 1.3.1.8
   H(+) + NADPH + trans-oct-2-enoyl-CoA <-> octanoyl-CoA(4-) + NADP(+)  (intracellular)
   Genes: Saro_0132 or Saro_1705 or Saro_2511

12. trans-Hex-2-enoyl-CoA reductase (MNXR11078_i), EC 1.3.1.38, 1.3.1.8
   H(+) + NADPH + trans-hex-2-enoyl-CoA <-> NADP(+) + hexanoyl-CoA  (intracellular)
   Genes: Saro_0132 or Saro_1705 or Saro_2511

13. Palmitoyl-CoA hydrolase (MNXR1988_i), EC 3.1.2.2, 3.1.2.22
   H2O + palmitoyl-CoA <-> H(+) + palmitate + CoA  (intracellular)
   Genes: Saro_1064 or Saro_1152 or Saro_0191

14. (S)-Hydroxyhexanoyl-CoA hydro-lyase (MNXR1866_i), EC 4.2.1.-, 4.2.1.17, 4.2.1.74
   H2O + trans-hex-2-enoyl-CoA <-> (S)-3-hydroxyhexanoyl-CoA  (intracellular)
   Genes: Saro_0859 or Saro_1283 or Saro_1417 or Saro_3753 or Saro_3755

15. (S)-Hydroxyoctanoyl-CoA hydro-lyase (MNXR1867_i), EC 4.2.1.17, 4.2.1.74
   H2O + trans-oct-2-enoyl-CoA <-> (S)-3-hydroxyoctanoyl-CoA  (intracellular)
   Genes: Saro_0859 or Saro_1283 or Saro_1417 or Saro_3753 or Saro_3755

16. (S)-Hydroxydecanoyl-CoA hydro-lyase (MNXR1868_i), EC 4.2.1.17, 4.2.1.74
   H2O + trans-dec-2-enoyl-CoA <-> (S)-3-hydroxydecanoyl-CoA  (intracellular)
   Genes: Saro_0859 or Saro_1283 or Saro_1417 or Saro_3753 or Saro_3755 or MetaCyc_GHBU_3458_MONOMER or MetaCyc_GHBU_3468_MONOMER or MetaCyc_GHBU_3703_MONOMER or MetaCyc_GHBU_3766_MONOMER or MetaCyc_GHBU_518_MONOMER or MetaCyc_GHBU_525_MONOMER or MetaCyc_GHBU_871_MONOMER or MetaCyc_GHBU_1488_MONOMER

17. (S)-3-Hydroxydodecanoyl-CoA hydro-lyase (MNXR1869_i), EC 4.2.1.17, 4.2.1.74
   H2O + trans-dodec-2-enoyl-CoA(4-) <-> (S)-3-hydroxylauroyl-CoA  (intracellular)
   Genes: Saro_0859 or Saro_1283 or Saro_1417 or Saro_3753 or Saro_3755

18. (S)-3-Hydroxytetradecanoyl-CoA hydro-lyase (MNXR1870_i), EC 4.2.1.17, 4.2.1.74
   H2O + trans-tetradec-2-enoyl-CoA <-> (S)-3-hydroxytetradecanoyl-CoA  (intracellular)
   Genes: Saro_0859 or Saro_1283 or Saro_1417 or Saro_3753 or Saro_3755

19. (S)-3-Hydroxyhexadecanoyl-CoA hydro-lyase (MNXR1871_i), EC 4.2.1.17, 4.2.1.74
   H2O + (E)-hexadec-2-enoyl-CoA <-> (S)-3-hydroxypalmitoyl-CoA  (intracellular)
   Genes: Saro_0859 or Saro_1283 or Saro_1417 or Saro_3753 or Saro_3755